796_or_mb1_mdr_rdr_dp_mb2_lib_bz_fix (JorgeAEP/JorgeEspejel_MasterThesis): Fatty Acid Metabolism
Organism: an organism or community that the file does not name
135 reactions and 10 genes.
The model file names no subsystems; reactions are grouped by the subsystem or pathway that their identifiers have in BiGG, VMH, KEGG or MetaCyc, so a group may be only a fragment of its pathway.

- FAD + Octadecenoyl-CoA (n-C18:1CoA) ⇌ FADH2 + Trans cis octadeca 2 9 dienoyl CoA in the cytosol. Acyl CoA dehydrogenase  acyl CoA dehydrogenase  oleicyl CoA   C181d9, encoded by CPMLCC_01706.
- S 3 hydroxy 9Z octadecenyl CoA ⇌ H2O + Trans cis octadeca 2 9 dienoyl CoA in the cytosol. 3 hydroxyacyl CoA dehydratase  3 hydroxy  9Z  octadecenyl CoA, encoded by CPMLCC_03439.
- 3 hydroxy 11Z octadecenyl CoA ⇌ H2O + Trans cis octadeca 2 11 dienoyl CoA in the cytosol. 3 hydroxyacyl CoA dehydratase  3 hydroxy  11Z  octadecenyl CoA, encoded by CPMLCC_03439.
- FAD + Vaccenyl coenzyme A ⇌ FADH2 + Trans cis octadeca 2 11 dienoyl CoA in the cytosol. Acyl CoA dehydrogenase  vaccenyl CoA, encoded by CPMLCC_01706.
- S 3 hydroxy 9Z hexadecenyl CoA ⇌ H2O + (E)-hexadec-2-enoyl-CoA in the cytosol. 3 hydroxyacyl CoA dehydratase  3 hydroxy  9Z  hexadecenyl CoA, encoded by CPMLCC_03439.
- FAD + Hexadecenoyl-CoA (n-C16:1CoA) ⇌ FADH2 + (E)-hexadec-2-enoyl-CoA in the cytosol. Acyl CoA dehydrogenase  cis hexadec 9 enoyl CoA, encoded by CPMLCC_01706.
- S 3 hydroxy 7Z tetradecenyl CoA ⇌ H2O + Trans cis tetradeca 2 7 dienoyl CoA in the cytosol. 3 hydroxyacyl CoA dehydratase  3 hydroxy  7Z  tetradecenyl CoA, encoded by CPMLCC_03439.
- FAD + Tetradecenoyl-CoA (n-C14:1CoA) ⇌ FADH2 + Trans cis tetradeca 2 7 dienoyl CoA in the cytosol. Acyl CoA dehydrogenase  cis tetradec 7 enoyl CoA, encoded by CPMLCC_01706.
- S 3 hydroxy 5Z dodedecenyl CoA ⇌ Trans cis dodedeca 2 5 dienoyl CoA + H2O in the cytosol. 3 hydroxyacyl CoA dehydratase  3 hydroxy  5Z  dodedecenyl CoA, encoded by CPMLCC_03439.
- FAD + Cis dodedec 5 enoyl CoA ⇌ FADH2 + Trans cis dodedeca 2 5 dienoyl CoA in the cytosol. Acyl CoA dehydrogenase  cis dodedec 5 enoyl CoA  C121d5, encoded by CPMLCC_01706.
- S 3 hydroxy 7Z hexadecenyl CoA ⇌ H2O + Trans cis hexadeca 2 7 dienoyl CoA in the cytosol. 3 hydroxyacyl CoA dehydratase  3 hydroxy  7Z  hexadecenyl CoA, encoded by CPMLCC_03439.
- FAD + Cis hexadec 7 enoyl CoA ⇌ FADH2 + Trans cis hexadeca 2 7 dienoyl CoA in the cytosol. Acyl CoA dehydrogenase  cis hexadec 7 enoyl CoA, encoded by CPMLCC_01706.
- 3-hydroxy-(5Z)-dodecenoyl-CoA ⇌ H2O + Trans cis tetradeca 2 5 dienoyl CoA in the cytosol. 3 hydroxyacyl CoA dehydratase  3 hydroxy  5Z  tetradecenyl CoA, encoded by CPMLCC_03439.
- FAD + Cis tetradec 5 enoyl CoATetradecenoyl CoA n C141d5CoA ⇌ FADH2 + Trans cis tetradeca 2 5 dienoyl CoA in the cytosol. Acyl CoA dehydrogenase  cis tetradec 5 enoyl CoA, encoded by CPMLCC_01706.
- S 3 hydroxy 6Z octadecenyl CoA ⇌ H2O + Trans cis octadeca 2 6 dienoyl CoA in the cytosol. 3 hydroxyacyl CoA dehydratase  3 hydroxy  6Z  octadecenyl CoA, encoded by CPMLCC_03439.
- FAD + Petroselenic coenzyme A ⇌ FADH2 + Trans cis octadeca 2 6 dienoyl CoA in the cytosol. Acyl CoA dehydrogenase  petroselenyl CoA, encoded by CPMLCC_01706.
- S 3 hydroxy 4Z hexadecenyl CoA ⇌ H2O + Trans cis hexadeca 2 4 dienoyl CoA in the cytosol. 3 hydroxyacyl CoA dehydratase  3 hydroxy  4Z  hexadecenyl CoA, encoded by CPMLCC_03439.
- FAD + Cis hexadec 4 enoyl CoA ⇌ FADH2 + Trans cis hexadeca 2 4 dienoyl CoA in the cytosol. Acyl CoA dehydrogenase  cis hexadec 4 enoyl CoA, encoded by CPMLCC_01706.
- S 3 hydroxy 9Z 12Z octadecedienyl CoA ⇌ H2O + Trans cis cis octadeca 2 9 12 trienoyl CoA in the cytosol. 3 hydroxyacyl CoA dehydratase  3 hydroxy  9Z 12Z  octadec dienyl CoA, encoded by CPMLCC_03439.
- FAD + Linoleic coenzyme A ⇌ FADH2 + Trans cis cis octadeca 2 9 12 trienoyl CoA in the cytosol. Acyl CoA dehydrogenase  linoleic coenzyme A, encoded by CPMLCC_01706.
- 3-hydroxy-(7Z,10Z)-hexadecadienoyl-CoA ⇌ H2O + Trans cis cis hexadeca 2 7 10 trienoyl CoA in the cytosol. 3 hydroxyacyl CoA dehydratase  3 hydroxy  7Z 10Z  hexadec dienyl CoA, encoded by CPMLCC_03439.
- FAD + Cis cis hexadec 7 10 dienoyl CoA ⇌ FADH2 + Trans cis cis hexadeca 2 7 10 trienoyl CoA in the cytosol. Acyl CoA dehydrogenase  cis cis hexadec 7 10 dienoyl CoA, encoded by CPMLCC_01706.
- S 3 hydroxy 5Z 8Z tetradecedienyl CoA ⇌ H2O + Trans cis cis tetradec 2 5 8 trienoyl CoA in the cytosol. 3 hydroxyacyl CoA dehydratase  3 hydroxy  5Z 8Z  tetradec dienyl CoA, encoded by CPMLCC_03439.
- FAD + Cis cis tetradec 5 8 dienoyl CoA ⇌ FADH2 + Trans cis cis tetradec 2 5 8 trienoyl CoA in the cytosol. Acyl CoA dehydrogenase  cis cis tetradec 5 8 dienoyl CoA, encoded by CPMLCC_01706.
- S 3 hydroxy 6Z dodedecenyl CoA ⇌ Trans cis dodedec 2 6 dienoyl CoA + H2O in the cytosol. 3 hydroxyacyl CoA dehydratase  3 hydroxy  6Z  dodedecenyl CoA, encoded by CPMLCC_03439.
- 3 Hydroxy 4Z decenoyl CoA ⇌ 2 trans 4 cis decadienoyl CoA + H2O in the cytosol. 3 hydroxyacyl CoA dehydratase  3 hydroxy  4Z  decenyl CoA, encoded by CPMLCC_03439.
- FAD + 4 cis decenoyl CoA ⇌ FADH2 + 2 trans 4 cis decadienoyl CoA in the cytosol. Acyl CoA dehydrogenase  4 cis decenoyl CoA, encoded by CPMLCC_01706.
- ATP [cytosol] + CoA [cytosol] + H+ [periplasm] + Vaccenic acid [periplasm] → AMP [cytosol] + H+ [cytosol] + Diphosphate [cytosol] + Vaccenyl coenzyme A [cytosol]. Fatty acid CoA ligase  octadecenoate transport via vectoral Co A coupling, no gene assigned.
- H2O + Vaccenyl coenzyme A → CoA + H+ + Vaccenic acid in the cytosol. Palmitoyl Coenzyme A Hydrolase, encoded by CPMLCC_03568.
- ATP [cytosol] + CoA [cytosol] + H+ [periplasm] + Petroselaidic acid [periplasm] → AMP [cytosol] + H+ [cytosol] + Diphosphate [cytosol] + Petroselenic coenzyme A [cytosol]. Fatty acid CoA ligase  petroselenic acid transport via vectoral Co A coupling, no gene assigned.
- ATP [cytosol] + CoA [cytosol] + H+ [periplasm] + Linoleic acid (all cis C18:2) n-6 [periplasm] → AMP [cytosol] + H+ [cytosol] + Linoleic coenzyme A [cytosol] + Diphosphate [cytosol]. Fatty acid CoA ligase  linoleic acid transport via vectoral Co A coupling, no gene assigned.
- H2O + Linoleic coenzyme A → CoA + H+ + Linoleic acid (all cis C18:2) n-6 in the cytosol. Linoleoyl-CoA hydrolase (18:2(9Z,12Z)) (EC 3.1.2.2), encoded by CPMLCC_03568.
- ATP [cytosol] + CoA [cytosol] + H+ [periplasm] + Nonanoate [periplasm] → AMP [cytosol] + H+ [cytosol] + Nonanoyl CoA [cytosol] + Diphosphate [cytosol]. Fatty acid  CoA ligase  nonanoic acid transport via vectoral Co A coupling, no gene assigned.
- FAD + Nonanoyl CoA ⇌ FADH2 + Nona 2 enoyl CoA in the cytosol. Acyl CoA dehydrogenase  nonanoyl CoA, encoded by CPMLCC_01706.
- H2O + Nona 2 enoyl CoA ⇌ 3 Hydroxynonanoyl CoA in the cytosol. 3 hydroxyacyl CoA dehydratase  3 hydroxynonanoyl CoA, encoded by CPMLCC_03439.
- 3 Hydroxynonanoyl CoA + NAD+ → 3 Oxononanoyl CoA + H+ + NADH in the cytosol. 3 hydroxyacyl CoA dehydrogenase  3 oxononaryl CoA, encoded by CPMLCC_03289.
- 3 Oxononanoyl CoA + CoA → Acetyl-CoA + Heptanoyl-COA in the cytosol. Acetyl CoA C acyltransferase  3 oxononaryl CoA, encoded by CPMLCC_02420.
- Acetyl-CoA + 8 H+ + 3 Malonyl CoA + 6 NADPH → 3 CO2 + 4 CoA + 2 H2O + 6 NADP+ + Octanoate (n-C8:0) in the cytosol. Fatty acid synthase  n C80   lumped reaction (EC 2.3.1.85), encoded by CPMLCC_03340.
- 3 H+ + Malonyl CoA + 2 NADPH + Octanoate (n-C8:0) → CO2 + CoA + Decanoate (n-C10:0) + H2O + 2 NADP+ in the cytosol. Fatty acid synthase  n C100 (EC 2.3.1.85), encoded by CPMLCC_03340.
- Decanoate (n-C10:0) + 3 H+ + Malonyl CoA + 2 NADPH → CO2 + CoA + Dodecanoate (n-C12:0) + H2O + 2 NADP+ in the cytosol. Fatty acid synthase  n C120 (EC 2.3.1.85), encoded by CPMLCC_03340.
- Dodecanoate (n-C12:0) + 3 H+ + Malonyl CoA + 2 NADPH → CO2 + CoA + H2O + 2 NADP+ + Tetradecanoate (n-C14:0) in the cytosol. Fatty acid synthase  n C140 (EC 2.3.1.85), encoded by CPMLCC_03340.
- ATP + 7 CoA + 6 FAD + 6 H2O + 6 NAD+ + Tetradecanoate (n-C14:0) → 7 Acetyl-CoA + AMP + 6 FADH2 + 6 H+ + 6 NADH + Diphosphate in the cytosol. Fatty acid oxidation (tetradecanoate), encoded by CPMLCC_03289 and CPMLCC_03353 and CPMLCC_03354.
- 3 H+ + Malonyl CoA + 2 NADPH + Tetradecanoate (n-C14:0) → CO2 + CoA + H2O + Hexadecanoate (n-C16:0) + 2 NADP+ in the cytosol. Fatty acid synthase  n C160 (EC 2.3.1.85), encoded by CPMLCC_03340.
- ATP + 8 CoA + 7 FAD + 7 H2O + Hexadecanoate (n-C16:0) + 7 NAD+ → 8 Acetyl-CoA + AMP + 7 FADH2 + 7 H+ + 7 NADH + Diphosphate in the cytosol. Fatty acid oxidation (n-C16:0), encoded by CPMLCC_03289 and CPMLCC_03353 and CPMLCC_03354.
- 3 H+ + Hexadecanoate (n-C16:0) + Malonyl CoA + 2 NADPH → CO2 + CoA + H2O + 2 NADP+ + Octadecanoate (n-C18:0) in the cytosol. Fatty acid synthase  n C180 (EC 2.3.1.85), encoded by CPMLCC_03340.
- ATP + 9 CoA + 8 FAD + 8 H2O + 8 NAD+ + Octadecanoate (n-C18:0) → 9 Acetyl-CoA + AMP + 8 FADH2 + 8 H+ + 8 NADH + Diphosphate in the cytosol. Fatty acid oxidation (octadecanoate), encoded by CPMLCC_03289 and CPMLCC_03353 and CPMLCC_03354.
- 4 H+ + Hexadecanoate (n-C16:0) + Malonyl CoA + 3 NADPH + O2 → CO2 + CoA + 3 H2O + 3 NADP+ + Octadecenoate (n-C18:1) in the cytosol. Fatty acid synthase  n C181, encoded by CPMLCC_03340.
- ATP + 9 CoA + 7 FAD + 8 H2O + 8 NAD+ + Octadecenoate (n-C18:1) → 9 Acetyl-CoA + AMP + 7 FADH2 + 8 H+ + 8 NADH + Diphosphate in the cytosol. FAO10, encoded by CPMLCC_03289 and CPMLCC_03353 and CPMLCC_03354.
- 4 H+ + Malonyl CoA + 3 NADPH + O2 + Tetradecanoate (n-C14:0) → CO2 + CoA + 3 H2O + Hexadecenoate (n-C16:1) + 3 NADP+ in the cytosol. Fatty acid synthase  n C161, encoded by CPMLCC_03340.
- ATP + 8 CoA + 6 FAD + 7 H2O + Hexadecenoate (n-C16:1) + 7 NAD+ → 8 Acetyl-CoA + AMP + 6 FADH2 + 7 H+ + 7 NADH + Diphosphate in the cytosol. FAO11, encoded by CPMLCC_03289 and CPMLCC_03353 and CPMLCC_03354.
- 1-hexadecanoyl-sn-glycerol 3-phosphate + H2O ⇌ Glycerol 3-phosphate + 3 H+ + Hexadecenoate (n-C16:1) in the cytosol. HDECH, no gene assigned.
- FAD + Heptanoyl-COA ⇌ FADH2 + Hep 2 enoyl CoA in the cytosol. Acyl CoA dehydrogenase  heptanoyl CoA, encoded by CPMLCC_01706.
- H2O + Hep 2 enoyl CoA ⇌ 3 Hydroxyheptanoyl CoA in the cytosol. 3 hydroxyacyl CoA dehydratase  3 hydroxyheptanoyl CoA, encoded by CPMLCC_03439.
- 3 Hydroxyheptanoyl CoA + NAD+ → 3 oxoheptanoyl CoA + H+ + NADH in the cytosol. 3 hydroxyacyl CoA dehydrogenase   3 oxoheptaryl CoA, encoded by CPMLCC_03289.
- 3 oxoheptanoyl CoA + CoA → Acetyl-CoA + Pentanoyl-CoA in the cytosol. Acetyl CoA C acyltransferase  3 oxoheptaryl CoA, encoded by CPMLCC_02420.
- H2O + Pentanoyl-CoA → CoA + H+ + Pentanoate in the cytosol. Fatty acid CoA thioesterase  pentanoate, encoded by CPMLCC_03568.
- ATP + CoA + Pentanoate → AMP + Diphosphate + Pentanoyl-CoA in the cytosol. Fatty acid  CoA ligase  pentanoate, no gene assigned.
- H2O + Heptanoyl-COA → CoA + H+ + Heptanoate in the cytosol. Fatty acid CoA thioesterase  heptanoate, encoded by CPMLCC_03568.
- ATP + CoA + Heptanoate → AMP + Heptanoyl-COA + Diphosphate in the cytosol. Acyl-CoA synthetase (7:0), no gene assigned.
- H2O + Nonanoyl CoA → CoA + H+ + Nonanoate in the cytosol. Fatty acid CoA thioesterase  nonanoate, encoded by CPMLCC_03568.
- ATP + CoA + Nonanoate → AMP + Nonanoyl CoA + Diphosphate in the cytosol. Fatty acid  CoA ligase  nonanoic acid, no gene assigned.
- ATP [cytosol] + CoA [cytosol] + H+ [periplasm] + 10 Phenyldecanoic acid [periplasm] → AMP [cytosol] + H+ [cytosol] + Phenyl Decanoyl CoA Phe C100CoA [cytosol] + Diphosphate [cytosol]. Fatty acid  CoA ligase  Phenyl decanoate transport via vectoral Co A coupling, no gene assigned.
- FAD + Phenyl Decanoyl CoA Phe C100CoA ⇌ FADH2 + Phenyl deca 2 enoyl CoA in the cytosol. Acyl CoA dehydrogenase  Phenyldecanoyl CoA, encoded by CPMLCC_01706 or CPMLCC_03350.
- H2O + Phenyl deca 2 enoyl CoA ⇌ 3 Hydroxyphenyldecanoyl CoA in the cytosol. 3 hydroxyacyl CoA dehydratase  3 hydroxyphenyldecanoyl CoA, encoded by CPMLCC_03439.
- 3 Hydroxyphenyldecanoyl CoA + NAD+ → 3 Oxophenyldecanoyl CoA + H+ + NADH in the cytosol. 3 hydroxyacyl CoA dehydrogenase  3 oxophenydecanoyl CoA, no gene assigned.
- 3 Oxophenyldecanoyl CoA + CoA → Acetyl-CoA + Phenyl Octanoyl CoA Phe C80CoA in the cytosol. Acetyl CoA C acyltransferase  3 oxophenyldecanoyl CoA, no gene assigned.
- FAD + Phenyl Octanoyl CoA Phe C80CoA ⇌ FADH2 + Phenyl octa 2 enoyl CoA in the cytosol. Acyl CoA dehydrogenase  Phenyloctanoyl CoA, encoded by CPMLCC_01706 or CPMLCC_03350.
- H2O + Phenyl octa 2 enoyl CoA ⇌ 3 Hydroxyphenyloctanoyl CoA in the cytosol. 3 hydroxyacyl CoA dehydratase  3 hydroxyphenyloctanoyl CoA, encoded by CPMLCC_03439.
- 3 Hydroxyphenyloctanoyl CoA + NAD+ → 3 Oxophenyloctanoyl CoA + H+ + NADH in the cytosol. 3 hydroxyacyl CoA dehydrogenase  3 oxophenyoctanoyl CoA, no gene assigned.
- 3 Oxophenyloctanoyl CoA + CoA → Acetyl-CoA + Phenyl Hexanoyl CoA Phe C160CoA in the cytosol. Acetyl CoA C acyltransferase  3 oxophenyloctanoyl CoA, no gene assigned.
- FAD + Phenyl Hexanoyl CoA Phe C160CoA ⇌ FADH2 + Phenyl hexa 2 enoyl CoA in the cytosol. Acyl CoA dehydrogenase  Phenylhexanoyl CoA, encoded by CPMLCC_01706 or CPMLCC_03350.
- H2O + Phenyl hexa 2 enoyl CoA ⇌ 3 Hydroxyphenylhexanoyl CoA in the cytosol. 3 hydroxyacyl CoA dehydratase  3 hydroxyphenylhexanoyl CoA, encoded by CPMLCC_03439.
- 3 Hydroxyphenylhexanoyl CoA + NAD+ → 3 Oxophenylhexanoyl CoA + H+ + NADH in the cytosol. 3 hydroxyacyl CoA dehydrogenase  3 oxophenyhexanoyl CoA, no gene assigned.
- 3 Oxophenylhexanoyl CoA + CoA → Acetyl-CoA + 4 Phenyl butyryl CoA Phe C4CoA in the cytosol. Acetyl CoA C acyltransferase  3 oxophenylhexanoyl CoA, no gene assigned.
- FAD + 4 Phenyl butyryl CoA Phe C4CoA ⇌ FADH2 + 4 Phenyl but 2 enoyl CoA in the cytosol. Acyl CoA dehydrogenase  Phenylbutyryl CoA, encoded by CPMLCC_01706 or CPMLCC_03350.
- H2O + 4 Phenyl but 2 enoyl CoA ⇌ 3 Hydroxyphenylbutanoyl CoA in the cytosol. 3 hydroxyacyl CoA dehydratase  3 hydroxyphenylbutyryl CoA, encoded by CPMLCC_03439.
- 3 Hydroxyphenylbutanoyl CoA + NAD+ → 3 Oxophenylbutanoyl CoA + H+ + NADH in the cytosol. 3 hydroxyacyl CoA dehydrogenase  3 oxophenybutyryl CoA, no gene assigned.
- ATP [cytosol] + CoA [cytosol] + H+ [periplasm] + 6 Phenylhexanoic acid [periplasm] → AMP [cytosol] + H+ [cytosol] + Phenyl Hexanoyl CoA Phe C160CoA [cytosol] + Diphosphate [cytosol]. Fatty acid  CoA ligase  Phenyl hexanoate transport via vectoral Co A coupling, no gene assigned.
- ATP [cytosol] + CoA [cytosol] + H+ [periplasm] + 7 Phenylheptanoic acid [periplasm] → AMP [cytosol] + H+ [cytosol] + Phenyl Heptanoyl CoA Phe C70CoA [cytosol] + Diphosphate [cytosol]. Fatty acid  CoA ligase  Phenyl heptanoate transport via vectoral Co A coupling, no gene assigned.
- FAD + Phenyl Heptanoyl CoA Phe C70CoA ⇌ FADH2 + Phenyl hepta 2 enoyl CoA in the cytosol. Acyl CoA dehydrogenase  Phenylheptanoyl CoA, encoded by CPMLCC_01706 or CPMLCC_03350.
- H2O + Phenyl hepta 2 enoyl CoA ⇌ 3 Hydroxyphenylheptanoyl CoA in the cytosol. 3 hydroxyacyl CoA dehydratase  3 hydroxyphenylheptanoyl CoA, encoded by CPMLCC_03439.
- 3 Hydroxyphenylheptanoyl CoA + NAD+ → 3 Oxophenylheptanoyl CoA + H+ + NADH in the cytosol. 3 hydroxyacyl CoA dehydrogenase  3 oxophenyheptanoyl CoA, no gene assigned.
- 3 Oxophenylheptanoyl CoA + CoA → Acetyl-CoA + Phenyl Pentanoyl CoA Phe C50CoA in the cytosol. Acetyl CoA C acyltransferase  3 oxophenylheptanoyl CoA, no gene assigned.
- FAD + Phenyl Pentanoyl CoA Phe C50CoA ⇌ FADH2 + Phenyl pent 2 enoyl CoA in the cytosol. Acyl CoA dehydrogenase  Phenylpentanoyl CoA, encoded by CPMLCC_01706 or CPMLCC_03350.
- H2O + Phenyl pent 2 enoyl CoA ⇌ 3 Hydroxyphenylpentanoyl CoA in the cytosol. 3 hydroxyacyl CoA dehydratase  3 hydroxyphenylpentanoyl CoA, encoded by CPMLCC_03439.
- 3 Hydroxyphenylpentanoyl CoA + NAD+ → 3 Oxophenylpentanoyl CoA + H+ + NADH in the cytosol. 3 hydroxyacyl CoA dehydrogenase  3 oxophenypentanoyl CoA, no gene assigned.
- 3 Oxophenylpentanoyl CoA + CoA → Acetyl-CoA + 3 Phenyl propionyl CoA Phe C30 CoA in the cytosol. Acetyl CoA C acyltransferase  3 oxophenylpentaoyl CoA, no gene assigned.
- FAD + 3 Phenyl propionyl CoA Phe C30 CoA ⇌ FADH2 + Cinnamoyl CoA in the cytosol. Acyl CoA dehydrogenase  Phenylpropionyl CoA, encoded by CPMLCC_01706 or CPMLCC_03350.
- Cinnamoyl CoA + H2O → Trans-Cinnamate + CoA + H+ in the cytosol. Cinnamoyl CoA Hydrolase, no gene assigned.
- ATP [cytosol] + CoA [cytosol] + H+ [periplasm] + 8 Phenyloctanoic acid [periplasm] → AMP [cytosol] + H+ [cytosol] + Phenyl Octanoyl CoA Phe C80CoA [cytosol] + Diphosphate [cytosol]. Fatty acid  CoA ligase  Phenyl octanoate transport via vectoral Co A coupling, no gene assigned.
- ATP [cytosol] + CoA [cytosol] + H+ [periplasm] + 9 Phenylnonanoic acid [periplasm] → AMP [cytosol] + H+ [cytosol] + Phenyl nonanoyl CoA Phe C90CoA [cytosol] + Diphosphate [cytosol]. Fatty acid  CoA ligase  Phenyl nonanoate transport via vectoral Co A coupling, no gene assigned.
- FAD + Phenyl nonanoyl CoA Phe C90CoA ⇌ FADH2 + Phenyl nona 2 enoyl CoA in the cytosol. Acyl CoA dehydrogenase  Phenylnonanoyl CoA, encoded by CPMLCC_01706 or CPMLCC_03350.
- H2O + Phenyl nona 2 enoyl CoA ⇌ 3 Hydroxyphenylnonanoyl CoA in the cytosol. 3 hydroxyacyl CoA dehydratase  3 hydroxyphenylnonanoyl CoA, encoded by CPMLCC_03439.
- 3 Hydroxyphenylnonanoyl CoA + NAD+ → 3 Oxophenylnonanoyl CoA + H+ + NADH in the cytosol. 3 hydroxyacyl CoA dehydrogenase  3 oxophenynonanoyl CoA, no gene assigned.
- 3 Oxophenylnonanoyl CoA + CoA → Acetyl-CoA + Phenyl Heptanoyl CoA Phe C70CoA in the cytosol. Acetyl CoA C acyltransferase  3 oxophenylnonanoyl CoA, no gene assigned.
- 6 acetylthiohexanoic acid [periplasm] + ATP [cytosol] + CoA [cytosol] + H+ [periplasm] → 6 Acetylthiohexanoyl CoA [cytosol] + AMP [cytosol] + H+ [cytosol] + Diphosphate [cytosol]. Fatty acid  CoA ligase  6 acetylthiohexanoate transport via vectoral Co A coupling, no gene assigned.
- FAD + 6 Acetylthiohexanoyl CoA ⇌ FADH2 + 6 acetylthiohex 2 enoyl CoA in the cytosol. Acyl CoA dehydrogenase  6 acetylthiohexanoyl CoA, encoded by CPMLCC_01706.
- 6 acetylthiohex 2 enoyl CoA + H2O ⇌ 3 Hydroxy 6 acetylthiohexanoyl CoA in the cytosol. 3 hydroxyacyl CoA dehydratase  3 hydroxy 6 acetylthiohexanoyl CoA, encoded by CPMLCC_03439.
- 3 Hydroxy 6 acetylthiohexanoyl CoA + NAD+ → 3 Oxo 6 acetylthiohexanoyl CoA + H+ + NADH in the cytosol. 3 hydroxyacyl CoA dehydrogenase  3 oxo 6acetylthiohexanoyl CoA, encoded by CPMLCC_03289.
- 3 Oxo 6 acetylthiohexanoyl CoA + CoA → 4 Acetylthiobutanoyl CoA + Acetyl-CoA in the cytosol. Acetyl CoA C acyltransferase  3 oxo 6 acetylthiohexanoyl CoA, encoded by CPMLCC_02420.
- FAD + 4 Acetylthiobutanoyl CoA ⇌ FADH2 + 4 acetylthiobut 2 enoyl CoA in the cytosol. Acyl CoA dehydrogenase  4 acetylthiobutanoyl CoA, encoded by CPMLCC_01706.
- 4 acetylthiobut 2 enoyl CoA + H2O ⇌ 3 Hydroxy 4 acetylthiobutanyl CoA in the cytosol. 3 hydroxyacyl CoA dehydratase  3 hydroxy 4 acetylthiobutanoyl CoA, encoded by CPMLCC_03439.
- 3 hydroxy 11Z octadecenyl CoA + NAD+ → 3 oxo 11Z octadecenyl CoA + H+ + NADH in the cytosol. 3 hydroxyacyl CoA dehydrogenase  3 oxo  11Z  octadecenyl CoA, encoded by CPMLCC_03289.
- 3 oxo 11Z octadecenyl CoA + CoA → Acetyl-CoA + Hexadecenoyl-CoA (n-C16:1CoA) in the cytosol. Acetyl CoA C acyltransferase  cis hexadec 9 enoyl CoA, encoded by CPMLCC_02420.
- S 3 hydroxy 9Z hexadecenyl CoA + NAD+ → 3 oxo 9Z hexadecenyl CoA + H+ + NADH in the cytosol. 3 hydroxyacyl CoA dehydrogenase  3 oxo  9Z  hexadecenyl CoA, encoded by CPMLCC_03289.
- 3 oxo 9Z hexadecenyl CoA + CoA → Acetyl-CoA + Tetradecenoyl-CoA (n-C14:1CoA) in the cytosol. Acetyl CoA C acyltransferase  cis tetradec 7 enoyl CoA, encoded by CPMLCC_02420.
- S 3 hydroxy 7Z tetradecenyl CoA + NAD+ → 3 oxo 7Z tetradecenyl CoA + H+ + NADH in the cytosol. 3 hydroxyacyl CoA dehydrogenase  3 oxo  7Z  tetradecenyl CoA, encoded by CPMLCC_03289.
- 3 oxo 7Z tetradecenyl CoA + CoA → Acetyl-CoA + Cis dodedec 5 enoyl CoA in the cytosol. Acetyl CoA C acyltransferase  cis dodedec 5 enoyl CoA  C121d5, encoded by CPMLCC_02420.
- S 3 hydroxy 5Z dodedecenyl CoA + NAD+ → 3 oxo 5Z dodedecenyl CoA + H+ + NADH in the cytosol. 3 hydroxyacyl CoA dehydrogenase  3 oxo  5Z  dodedecenyl CoA, encoded by CPMLCC_03289.
- CoA + 3 oxo 5Z dodedecenyl CoA → Acetyl-CoA + 1-decanoyl-CoA in the cytosol. Acetyl CoA C acyltransferase  cis dec 3 enoyl CoA  C101d3, encoded by CPMLCC_02420.
- 1-decanoyl-CoA → Trans-Dec-2-enoyl-CoA in the cytosol. Decenyl coa cis trans isomerization  cis dec 3 enoyl CoA, no gene assigned.
- S 3 hydroxy 9Z octadecenyl CoA + NAD+ → 3 oxo 9Z octadecenyl CoA + H+ + NADH in the cytosol. 3 hydroxyacyl CoA dehydrogenase  3 oxo  9Z  octadecenyl CoA, encoded by CPMLCC_03289.
- 3 oxo 9Z octadecenyl CoA + CoA → Acetyl-CoA + Cis hexadec 7 enoyl CoA in the cytosol. Acetyl CoA C acyltransferase  cis hexadec 7 enoyl CoA, encoded by CPMLCC_02420.
- S 3 hydroxy 7Z hexadecenyl CoA + NAD+ → 3 oxo 7Z hexadecenyl CoA + H+ + NADH in the cytosol. 3 hydroxyacyl CoA dehydrogenase  3 oxo  7Z  hexadecenyl CoA, encoded by CPMLCC_03289.
- 3 oxo 7Z hexadecenyl CoA + CoA → Acetyl-CoA + Cis tetradec 5 enoyl CoATetradecenoyl CoA n C141d5CoA in the cytosol. Acetyl CoA C acyltransferase  cis tetradec 5 enoyl CoA, encoded by CPMLCC_02420.
- 3-hydroxy-(5Z)-dodecenoyl-CoA + NAD+ → 3 oxo 5Z tetradecenyl CoA + H+ + NADH in the cytosol. 3 hydroxyacyl CoA dehydrogenase  3 oxo  5Z  tetradecenyl CoA, encoded by CPMLCC_03289.
- 3 oxo 5Z tetradecenyl CoA + CoA → Acetyl-CoA + Cis dodedec 3 enoyl CoAdodedecenoyl CoA n C121d3CoA in the cytosol. Acetyl CoA C acyltransferase  cis dodedec 3 enoyl CoA  C121d3, encoded by CPMLCC_02420.
- Cis dodedec 3 enoyl CoAdodedecenoyl CoA n C121d3CoA → Trans-Dodec-2-enoyl-CoA in the cytosol. Dodecenyl coa cis trans isomerization  cis dodec 3 enoyl CoA, no gene assigned.
- S 3 hydroxy 6Z octadecenyl CoA + NAD+ → 3 oxo 6Z octadecenyl CoA + H+ + NADH in the cytosol. 3 hydroxyacyl CoA dehydrogenase  3 oxo  6Z  octadecenyl CoA, encoded by CPMLCC_03289.
- 3 oxo 6Z octadecenyl CoA + CoA → Acetyl-CoA + Cis hexadec 4 enoyl CoA in the cytosol. Acetyl CoA C acyltransferase  cis hexadec 4 enoyl CoA, encoded by CPMLCC_02420.
- S 3 hydroxy 4Z hexadecenyl CoA + NAD+ → 3 oxo 4Z hexadecenyl CoA + H+ + NADH in the cytosol. 3 hydroxyacyl CoA dehydrogenase  3 oxo  4Z  hexadecenyl CoA, encoded by CPMLCC_03289.
- 3 oxo 4Z hexadecenyl CoA + CoA → Acetyl-CoA + Cis tetradec 2 enoyl CoATetradecenoyl CoA n C141 2Z CoA in the cytosol. Acetyl CoA C acyltransferase  cis tetradec 2 enoyl CoA, encoded by CPMLCC_02420.
- Cis tetradec 2 enoyl CoATetradecenoyl CoA n C141 2Z CoA ⇌ Trans-Tetradec-2-enoyl-CoA in the cytosol. Cis trans enoyl CoA isomerase  cis tetradec 2 enoyl CoA, no gene assigned.
- S 3 hydroxy 9Z 12Z octadecedienyl CoA + NAD+ → 3 oxo 9Z 12Z octadec dienyl CoA + H+ + NADH in the cytosol. 3 hydroxyacyl CoA dehydrogenase  3 oxo  9Z 12Z  octadec dienyl CoA, encoded by CPMLCC_03289.
- 3 oxo 9Z 12Z octadec dienyl CoA + CoA → Acetyl-CoA + Cis cis hexadec 7 10 dienoyl CoA in the cytosol. Acetyl CoA C acyltransferase  cis cis hexadec 7 10 dienoyl CoA, encoded by CPMLCC_02420.
- 3-hydroxy-(7Z,10Z)-hexadecadienoyl-CoA + NAD+ → 3-oxo-(7Z,10Z)-hexadecadienoyl-CoA + H+ + NADH in the cytosol. 3 hydroxyacyl CoA dehydrogenase  3 oxo  7Z 10Z  hexadec dienyl CoA, encoded by CPMLCC_03289.
- 3-oxo-(7Z,10Z)-hexadecadienoyl-CoA + CoA → Acetyl-CoA + Cis cis tetradec 5 8 dienoyl CoA in the cytosol. Acetyl CoA C acyltransferase  cis cis tetradec 5 8 dienoyl CoA, encoded by CPMLCC_02420.
- S 3 hydroxy 5Z 8Z tetradecedienyl CoA + NAD+ → 3 oxo 5Z 8Z tetradec dienyl CoA + H+ + NADH in the cytosol. 3 hydroxyacyl CoA dehydrogenase  3 oxo  5Z 8Z  tetradec dienyl CoA, encoded by CPMLCC_03289.
- 3 oxo 5Z 8Z tetradec dienyl CoA + CoA → Acetyl-CoA + Cis cis dodedec 3 6 dienoyl CoA in the cytosol. Acetyl CoA C acyltransferase  cis cis dodedec 3 6 dienoyl CoA, encoded by CPMLCC_02420.
- Cis cis dodedec 3 6 dienoyl CoA → Trans cis dodedec 2 6 dienoyl CoA in the cytosol. Cis trans isomerization  cis trans isomerization  3Z 6Z dodec dienoyl CoA, no gene assigned.
- S 3 hydroxy 6Z dodedecenyl CoA + NAD+ → 3 oxo 6Z dodedecenyl CoA + H+ + NADH in the cytosol. 3 hydroxyacyl CoA dehydrogenase  3 oxo  6Z  dodedecenyl CoA, encoded by CPMLCC_03289.
- 3 oxo 6Z dodedecenyl CoA + CoA → Acetyl-CoA + 4 cis decenoyl CoA in the cytosol. Acetyl CoA C acyltransferase  4 cis decenoyl CoA, encoded by CPMLCC_02420.
- 3 Hydroxy 4Z decenoyl CoA + NAD+ → 3 oxo 4Z decenoyl CoA + H+ + NADH in the cytosol. 3 hydroxyacyl CoA dehydrogenase  3 oxo  4Z  decenyl CoA, encoded by CPMLCC_03289.
- H+ + Malonyl CoA → Acetyl-CoA + CO2 in the cytosol. Malonyl-CoA Decarboxylase cytoplasmic (EC 4.1.1.9), encoded by CPMLCC_02656.
- H2O + Phosphatidylethanolamine (dihexadecanoyl, n-C16:0) → 2-Acyl-sn-glycero-3-phosphoethanolamine (n-C16:0) + H+ + Hexadecanoate (n-C16:0) in the cytosol. PLIPA1E160 (EC 3.1.1.32), no gene assigned.

Genes: CPMLCC_01706, CPMLCC_03350, CPMLCC_03439, CPMLCC_03568, CPMLCC_03289, CPMLCC_03353, CPMLCC_03354, CPMLCC_03340, CPMLCC_02420, CPMLCC_02656